A KEGG organism pathway
Organism: Clavibacter michiganensis subsp. michiganensis (Prokaryotes > Bacteria > Actinomycetota > Clavibacter)
The steps and any description are KEGG's general ones. This genome's genes are matched to them by orthology.

Reaction sequence 1
(1) Pyruvate => (S)-2-Acetolactate. (S)-2-Acetolactate + CO2 <=> 2 Pyruvate (R00226, EC 2.2.1.6). Catalysed by acetolactate synthase I/II/III large subunit: ilvG (CMM_0682), ilvB (CMM_1094); acetolactate synthase I/III small subunit: ilvH (CMM_1095).
(2) (S)-2-Acetolactate <=> 3-Hydroxy-3-methyl-2-oxobutanoic acid (R05071, EC 1.1.1.86). Catalysed by ketol-acid reductoisomerase: ilvC (CMM_1096).
(3) 3-Hydroxy-3-methyl-2-oxobutanoic acid => (R)-2,3-Dihydroxy-3-methylbutanoate. (R)-2,3-Dihydroxy-3-methylbutanoate + NADP+ <=> 3-Hydroxy-3-methyl-2-oxobutanoic acid + NADPH + H+ (R04440, EC 1.1.1.86). Catalysed by ketol-acid reductoisomerase: ilvC.
Alternative to steps 2-3: (S)-2-Acetolactate => (R)-2,3-Dihydroxy-3-methylbutanoate. (R)-2,3-Dihydroxy-3-methylbutanoate + NADP+ <=> (S)-2-Acetolactate + NADPH + H+ (R04439, EC 1.1.1.86). Catalysed by ketol-acid reductoisomerase: ilvC.
(4) (R)-2,3-Dihydroxy-3-methylbutanoate => 3-Methyl-2-oxobutanoic acid. (R)-2,3-Dihydroxy-3-methylbutanoate <=> 3-Methyl-2-oxobutanoic acid + H2O (R04441, EC 4.2.1.9). Catalysed by dihydroxy-acid dehydratase: ilvD (CMM_1093).
(5) 3-Methyl-2-oxobutanoic acid <=> L-Valine. L-Valine + 2-Oxoglutarate <=> 3-Methyl-2-oxobutanoic acid + L-Glutamate (R01214, EC 2.6.1.42). Catalysed by branched-chain amino acid aminotransferase: ilvE (CMM_1105).
(6) New starting compound: 2-Oxobutanoate => (S)-2-Aceto-2-hydroxybutanoate. Pyruvate + 2-Oxobutanoate <=> (S)-2-Aceto-2-hydroxybutanoate + CO2 (R08648, EC 2.2.1.6). Catalysed by acetolactate synthase I/II/III large subunit: ilvG, ilvB; acetolactate synthase I/III small subunit: ilvH.
(7) (S)-2-Aceto-2-hydroxybutanoate <=> (R)-3-Hydroxy-3-methyl-2-oxopentanoate (R05069, EC 1.1.1.86). Catalysed by ketol-acid reductoisomerase: ilvC.
(8) (R)-3-Hydroxy-3-methyl-2-oxopentanoate => (R)-2,3-Dihydroxy-3-methylpentanoate. (R)-2,3-Dihydroxy-3-methylpentanoate + NADP+ <=> (R)-3-Hydroxy-3-methyl-2-oxopentanoate + NADPH + H+ (R05068, EC 1.1.1.86). Catalysed by ketol-acid reductoisomerase: ilvC.
(9) (R)-2,3-Dihydroxy-3-methylpentanoate => (S)-3-Methyl-2-oxopentanoic acid. (R)-2,3-Dihydroxy-3-methylpentanoate <=> (S)-3-Methyl-2-oxopentanoic acid + H2O (R05070, EC 4.2.1.9). Catalysed by dihydroxy-acid dehydratase: ilvD.
(10) (S)-3-Methyl-2-oxopentanoic acid <=> L-Isoleucine. L-Isoleucine + 2-Oxoglutarate <=> (S)-3-Methyl-2-oxopentanoic acid + L-Glutamate (R02199, EC 2.6.1.42). Catalysed by branched-chain amino acid aminotransferase: ilvE.

Reaction sequence 2
(1) Oxaloacetate + Acetyl-CoA => Citrate. Citrate + CoA <=> Acetyl-CoA + H2O + Oxaloacetate (R00351, EC 2.3.3.1, 2.3.3.5). Catalysed by citrate synthase: gltA2 (CMM_2171); 2-methylcitrate synthase: gltA1 (CMM_2371).
(2) Citrate => Isocitrate. Citrate <=> cis-Aconitate + H2O (R01325, EC 4.2.1.3). Catalysed by aconitate hydratase A / 2-methylisocitrate dehydratase: acnA (CMM_1659). Then: Isocitrate <=> cis-Aconitate + H2O (R01900, EC 4.2.1.3). Catalysed by aconitate hydratase A / 2-methylisocitrate dehydratase: acnA. Alternatively: Citrate <=> Isocitrate (R01324, EC 4.2.1.3). Catalysed by aconitate hydratase A / 2-methylisocitrate dehydratase: acnA.
(3) Isocitrate => 2-Oxoglutarate. Isocitrate + NADP+ <=> Oxalosuccinate + NADPH + H+ (R01899, EC 1.1.1.42). Catalysed by isocitrate dehydrogenase: icdA (CMM_2537). Then: Oxalosuccinate <=> 2-Oxoglutarate + CO2 (R00268, EC 1.1.1.42). Catalysed by isocitrate dehydrogenase: icdA. Alternatively: Isocitrate + NADP+ <=> 2-Oxoglutarate + CO2 + NADPH + H+ (R00267, EC 1.1.1.42). Catalysed by isocitrate dehydrogenase: icdA.

Reaction sequence 3
(1) L-Glutamate => N-Acetyl-L-glutamate. Acetyl-CoA + L-Glutamate <=> CoA + N-Acetyl-L-glutamate (R00259, EC 2.3.1.1). Catalysed by amino-acid N-acetyltransferase: CMM_2763; glutamate N-acetyltransferase / amino-acid N-acetyltransferase: argJ (CMM_2000); N-acetylglutamate synthase: CMM_0323.
(2) N-Acetyl-L-glutamate => N-Acetyl-L-glutamate 5-phosphate. ATP + N-Acetyl-L-glutamate <=> ADP + N-Acetyl-L-glutamate 5-phosphate (R02649, EC 2.7.2.8). Catalysed by acetylglutamate kinase: argB (CMM_1999).
(3) N-Acetyl-L-glutamate 5-phosphate => N-Acetyl-L-glutamate 5-semialdehyde. N-Acetyl-L-glutamate 5-semialdehyde + Orthophosphate + NADP+ <=> N-Acetyl-L-glutamate 5-phosphate + NADPH + H+ (R03443, EC 1.2.1.38). Catalysed by N-acetyl-gamma-glutamyl-phosphate reductase: argC (CMM_2001).
(4) N-Acetyl-L-glutamate 5-semialdehyde => N-Acetylornithine. N-Acetylornithine + 2-Oxoglutarate <=> N-Acetyl-L-glutamate 5-semialdehyde + L-Glutamate (R02283, EC 2.6.1.11). Catalysed by acetylornithine/N-succinyldiaminopimelate aminotransferase: argD (CMM_1998).
(5) N-Acetylornithine => L-Ornithine. N-Acetylornithine + L-Glutamate <=> L-Ornithine + N-Acetyl-L-glutamate (R02282, EC 2.3.1.35). Catalysed by glutamate N-acetyltransferase / amino-acid N-acetyltransferase: argJ.

Reaction sequence 4
(1) 3-Methyl-2-oxobutanoic acid + Acetyl-CoA => alpha-Isopropylmalate. alpha-Isopropylmalate + CoA <=> Acetyl-CoA + 3-Methyl-2-oxobutanoic acid + H2O (R01213, EC 2.3.3.13). Catalysed by 2-isopropylmalate synthase: leuA (CMM_1576).
(2) alpha-Isopropylmalate => (2R,3S)-3-Isopropylmalate. alpha-Isopropylmalate <=> 2-Isopropylmaleate + H2O (R03968, EC 4.2.1.33). Catalysed by 3-isopropylmalate/(R)-2-methylmalate dehydratase large subunit: leuC (CMM_1341); 3-isopropylmalate/(R)-2-methylmalate dehydratase small subunit: leuD (CMM_1342). Then: (2R,3S)-3-Isopropylmalate <=> 2-Isopropylmaleate + H2O (R04001, EC 4.2.1.33). Catalysed by 3-isopropylmalate/(R)-2-methylmalate dehydratase large subunit: leuC; 3-isopropylmalate/(R)-2-methylmalate dehydratase small subunit: leuD.
(3) (2R,3S)-3-Isopropylmalate => 4-Methyl-2-oxopentanoate. (2R,3S)-3-Isopropylmalate + NAD+ <=> (2S)-2-Isopropyl-3-oxosuccinate + NADH + H+ (R04426, EC 1.1.1.85). Catalysed by 3-isopropylmalate dehydrogenase: leuB (CMM_1104). Then: 4-Methyl-2-oxopentanoate + CO2 <=> (2S)-2-Isopropyl-3-oxosuccinate (R01652). Non-enzymatic.

Reaction sequence 5 (genes listed for only part of it)
(1) L-Aspartate => 4-Phospho-L-aspartate. ATP + L-Aspartate <=> ADP + 4-Phospho-L-aspartate (R00480, EC 2.7.2.4). Catalysed by aspartate kinase: lysC (CMM_0902).
(2) 4-Phospho-L-aspartate => L-Aspartate 4-semialdehyde. L-Aspartate 4-semialdehyde + Orthophosphate + NADP+ <=> 4-Phospho-L-aspartate + NADPH + H+ (R02291, EC 1.2.1.11). Catalysed by aspartate-semialdehyde dehydrogenase: asdA (CMM_0903).
(3) L-Aspartate 4-semialdehyde => L-2,4-Diaminobutanoate. L-Glutamate + L-Aspartate 4-semialdehyde <=> 2-Oxoglutarate + L-2,4-Diaminobutanoate (R06977, EC 2.6.1.76). Catalysed by diaminobutyrate-2-oxoglutarate transaminase: CMM_2873.
(4) L-2,4-Diaminobutanoate => N(gamma)-Acetyldiaminobutyrate. Reaction R06978. No gene is listed for this step.
(5) N(gamma)-Acetyldiaminobutyrate => Ectoine. Reaction R06979. No gene is listed for this step.

Reaction sequence 6 (genes listed for only part of it)
(1) Pyruvate => (R)-2-Methylmalate. Reaction R07399. No gene is listed for this step.
(2) (R)-2-Methylmalate => 2-Methylmaleate. (R)-2-Methylmalate <=> 2-Methylmaleate + H2O (R03896, EC 4.2.1.35). Catalysed by 3-isopropylmalate/(R)-2-methylmalate dehydratase large subunit: leuC; 3-isopropylmalate/(R)-2-methylmalate dehydratase small subunit: leuD.
(3) 2-Methylmaleate => D-erythro-3-Methylmalate. 2-Methylmaleate + H2O <=> D-erythro-3-Methylmalate (R03898, EC 4.2.1.35). Catalysed by 3-isopropylmalate/(R)-2-methylmalate dehydratase large subunit: leuC; 3-isopropylmalate/(R)-2-methylmalate dehydratase small subunit: leuD.
(4) D-erythro-3-Methylmalate => 2-Oxobutanoate. 2-Oxobutanoate + CO2 + NADH + H+ <=> D-erythro-3-Methylmalate + NAD+ (R00994, EC 1.1.1.85). Catalysed by 3-isopropylmalate dehydrogenase: leuB.

Further reactions
Links 2-Oxoglutarate + L-Phenylalanine and L-Glutamate + Phenylpyruvate. L-Phenylalanine + 2-Oxoglutarate <=> Phenylpyruvate + L-Glutamate (R00694, EC 2.6.1.1). Catalysed by aspartate aminotransferase: aspC (CMM_2790).
Links 2-Oxoglutarate + L-Tyrosine and L-Glutamate + 3-(4-Hydroxyphenyl)pyruvate. L-Tyrosine + 2-Oxoglutarate <=> 3-(4-Hydroxyphenyl)pyruvate + L-Glutamate (R00734, EC 2.6.1.1). Catalysed by aspartate aminotransferase: aspC.
2-Oxoglutarate => Succinyl-CoA. 2-Oxoglutarate + CoA + NAD+ <=> Succinyl-CoA + CO2 + NADH + H+ (R08549, EC 1.2.1.105). Catalysed by dihydrolipoyl dehydrogenase: lpdB (CMM_1642); multifunctional 2-oxoglutarate metabolism enzyme: sucA (CMM_1322).
2-Oxoadipate => Glutaryl-CoA. 2-Oxoadipate + CoA + NAD+ <=> Glutaryl-CoA + CO2 + NADH + H+ (R01933, EC 1.2.1.-). Catalysed by dihydrolipoyl dehydrogenase: lpdB.
2-Oxoadipate <=> L-2-Aminoadipate. L-2-Aminoadipate + 2-Oxoglutarate <=> 2-Oxoadipate + L-Glutamate (R01939, EC 2.6.1.39). Catalysed by 2-aminoadipate transaminase: CMM_2969.
Pyruvate => Acetyl-CoA. Pyruvate + CoA + NAD+ <=> Acetyl-CoA + CO2 + NADH + H+ (R00209, EC 1.2.1.104). Catalysed by pyruvate dehydrogenase E1 component: aceE (CMM_1621); dihydrolipoyl dehydrogenase: lpdB; pyruvate dehydrogenase E2 component (dihydrolipoyllysine-residue acetyltransferase): aceF (CMM_1641).
3-Methyl-2-oxobutanoic acid => 2-Methylpropanoyl-CoA. 3-Methyl-2-oxobutanoic acid + CoA + NAD+ <=> 2-Methylpropanoyl-CoA + CO2 + NADH + H+ (R01210, EC 1.2.1.25). Catalysed by 2-oxoisovalerate dehydrogenase E1 component subunit alpha: CMM_2944; 2-oxoisovalerate dehydrogenase E1 component subunit beta: CMM_2943; dihydrolipoyl dehydrogenase: lpdB; 2-oxoisovalerate dehydrogenase E2 component (dihydrolipoyl transacylase): CMM_2942.
2-Oxobutanoate <=> (S)-2-Aminobutanoate. (S)-2-Aminobutanoate + 2-Oxoglutarate <=> 2-Oxobutanoate + L-Glutamate (R10991, EC 2.6.1.42). Catalysed by branched-chain amino acid aminotransferase: ilvE.
(S)-3-Methyl-2-oxopentanoic acid => (S)-2-Methylbutanoyl-CoA. (S)-3-Methyl-2-oxopentanoic acid + CoA + NAD+ <=> (S)-2-Methylbutanoyl-CoA + CO2 + NADH + H+ (R03171, EC 1.2.1.25). Catalysed by 2-oxoisovalerate dehydrogenase E1 component subunit alpha: CMM_2944; 2-oxoisovalerate dehydrogenase E1 component subunit beta: CMM_2943; dihydrolipoyl dehydrogenase: lpdB; 2-oxoisovalerate dehydrogenase E2 component (dihydrolipoyl transacylase): CMM_2942.
Oxaloacetate <=> L-Aspartate. L-Aspartate + 2-Oxoglutarate <=> Oxaloacetate + L-Glutamate (R00355, EC 2.6.1.1). Catalysed by aspartate aminotransferase: aspC.
alpha-Isopropylmalate => (2R,3S)-3-Isopropylmalate. (2R,3S)-3-Isopropylmalate <=> alpha-Isopropylmalate (R10170, EC 4.2.1.33). Catalysed by 3-isopropylmalate/(R)-2-methylmalate dehydratase large subunit: leuC; 3-isopropylmalate/(R)-2-methylmalate dehydratase small subunit: leuD.
(2R,3S)-3-Isopropylmalate => 4-Methyl-2-oxopentanoate. (2R,3S)-3-Isopropylmalate + NAD+ <=> 4-Methyl-2-oxopentanoate + CO2 + NADH + H+ (R10052, EC 1.1.1.85). Catalysed by 3-isopropylmalate dehydrogenase: leuB.
4-Methyl-2-oxopentanoate <=> L-Leucine. L-Leucine + 2-Oxoglutarate <=> 4-Methyl-2-oxopentanoate + L-Glutamate (R01090, EC 2.6.1.42). Catalysed by branched-chain amino acid aminotransferase: ilvE.
4-Methyl-2-oxopentanoate => 3-Methylbutanoyl-CoA. 4-Methyl-2-oxopentanoate + CoA + NAD+ <=> 3-Methylbutanoyl-CoA + CO2 + NADH + H+ (R01651, EC 1.2.1.25). Catalysed by 2-oxoisovalerate dehydrogenase E1 component subunit alpha: CMM_2944; 2-oxoisovalerate dehydrogenase E1 component subunit beta: CMM_2943; dihydrolipoyl dehydrogenase: lpdB; 2-oxoisovalerate dehydrogenase E2 component (dihydrolipoyl transacylase): CMM_2942.
L-Alanine <=> Pyruvate. L-Alanine + Glyoxylate <=> Pyruvate + Glycine (R00369, EC 2.6.1.-). Catalysed by 2-aminoadipate transaminase: CMM_2969.
2-(2'-Methylthio)ethylmalic acid <=> 3-(2'-Methylthio)ethylmalic acid (R08620, EC 4.2.1.170). Catalysed by 3-isopropylmalate/(R)-2-methylmalate dehydratase large subunit: leuC.
Links 2-Oxo-5-methylthiopentanoic acid and Homomethionine. 2-Oxo-5-methylthiopentanoic acid + L-Amino acid <=> Homomethionine + 2-Oxo acid (R08622, EC 2.6.1.-). Catalysed by branched-chain amino acid aminotransferase: ilvE.
2-(3'-Methylthio)propylmalic acid <=> 3-(3'-Methylthio)propylmalic acid (R08624, EC 4.2.1.170). Catalysed by 3-isopropylmalate/(R)-2-methylmalate dehydratase large subunit: leuC.
Links 2-Oxo-6-methylthiohexanoic acid and Dihomomethionine. 2-Oxo-6-methylthiohexanoic acid + L-Amino acid <=> Dihomomethionine + 2-Oxo acid (R08626, EC 2.6.1.-). Catalysed by branched-chain amino acid aminotransferase: ilvE.
2-(4'-Methylthio)butylmalic acid <=> 3-(4'-Methylthio)butylmalic acid (R08628, EC 4.2.1.170). Catalysed by 3-isopropylmalate/(R)-2-methylmalate dehydratase large subunit: leuC.
2-(5'-Methylthio)pentylmalic acid <=> 3-(5'-Methylthio)pentylmalic acid (R08634, EC 4.2.1.170). Catalysed by 3-isopropylmalate/(R)-2-methylmalate dehydratase large subunit: leuC.
2-(6'-Methylthio)hexylmalic acid <=> 3-(6'-Methylthio)hexylmalic acid (R08641, EC 4.2.1.170). Catalysed by 3-isopropylmalate/(R)-2-methylmalate dehydratase large subunit: leuC.
2-(7'-Methylthio)heptylmalic acid <=> 3-(7'-Methylthio)heptylmalic acid (R08645, EC 4.2.1.170). Catalysed by 3-isopropylmalate/(R)-2-methylmalate dehydratase large subunit: leuC.

Name of this pathway: 2-Oxocarboxylic acid metabolism - Clavibacter michiganensis subsp. michiganensis
KEGG pathway cmi01210
Class: Pathway map

2-Oxocarboxylic acids, also called 2-oxo acids and alpha-keto acids, are the most elementary set of metabolites that includes pyruvate (2-oxopropanoate), 2-oxobutanoate, oxaloacetate (2-oxosuccinate) and 2-oxoglutarate. This diagram illustrates the architecture of chain extension and modification reaction modules for 2-oxocarboxylic acids. The chain extension module RM001 is a tricarboxylic pathway where acetyl-CoA derived carbon is used to extend the chain length by one. The chain modification modules RM002 (including RM032) and RM033, together with a reductive amination step (RC00006 or RC00036), generate basic and branched-chain amino acids, respectively. The modification module RM030 is used in the biosynthesis of glucosinolates, a class of plant secondary metabolites, for conversion to oxime followed by addition of thio-glucose moiety. Furthermore, the chain extension from 2-oxoadipate to 2-oxosuberate is followed by coenzyme B biosynthesis in methonogenic archaea.

Modules complete in this genome
Valine/isoleucine biosynthesis, pyruvate => valine / 2-oxobutanoate => isoleucine (M00019)
Ornithine biosynthesis, glutamate => ornithine (M00028)
Citrate cycle, first carbon oxidation, oxaloacetate => 2-oxoglutarate (M00010)
Citrate cycle, second carbon oxidation, 2-oxoglutarate => oxaloacetate (M00011)
Leucine biosynthesis, 2-oxoisovalerate => 2-oxoisocaproate (M00432)
Pyruvate oxidation, pyruvate => acetyl-CoA (M00307)
